Carbon metabolism - Candidatus Pelagibacter sp. RS39
KEGG pathway pela01200
Organism: Candidatus Pelagibacter sp. RS39 (Prokaryotes > Bacteria > Alphaproteobacteria > Pelagibacter)
Genes are placed on KEGG's reference pathway by orthology. The organism may not use every step.
Only part of this genome's gene assignments is listed here.
Class: Pathway map

Carbon metabolism is the most basic aspect of life. This map presents an overall view of central carbon metabolism, where the number of carbons is shown for each compound denoted by a circle, excluding a cofactor (CoA, CoM, THF, or THMPT) that is replaced by an asterisk. The map contains carbon utilization pathways of glycolysis (map00010), pentose phosphate pathway (map00030), and citrate cycle (map00020), and six known carbon fixation pathways (map00710 and map00720) as well as some pathways of methane metabolism (map00680). The six carbon fixation pathways are: (1) reductive pentose phosphate cycle (Calvin cycle) in plants and cyanobacteria that perform oxygenic photosynthesis, (2) reductive citrate cycle in photosynthetic green sulfur bacteria and some chemolithoautotrophs, (3) 3-hydroxypropionate bi-cycle in photosynthetic green nonsulfur bacteria, two variants of 4-hydroxybutyrate pathways in Crenarchaeota called (4) hydroxypropionate-hydroxybutyrate cycle and (5) dicarboxylate-hydroxybutyrate cycle, and (6) reductive acetyl-CoA pathway in methanogenic bacteria.

Reactions:
  Acetyl-CoA => Malonyl-CoA. ATP + Acetyl-CoA + HCO3- <=> ADP + Orthophosphate + Malonyl-CoA (R00742, EC 6.4.1.2). Catalysed by acetyl-CoA carboxylase carboxyl transferase subunit beta: B5L73_01185.
  Succinate <=> Succinyl-CoA. ATP + Succinate + CoA <=> ADP + Orthophosphate + Succinyl-CoA (R00405, EC 6.2.1.5). Catalysed by succinyl-CoA synthetase alpha subunit: B5L73_06320.
  3-Phospho-D-glycerate <=> 3-Phospho-D-glyceroyl phosphate. ATP + 3-Phospho-D-glycerate <=> ADP + 3-Phospho-D-glyceroyl phosphate (R01512, EC 2.7.2.3). Catalysed by phosphoglycerate kinase: B5L73_01780.
  3-Phospho-D-glyceroyl phosphate <=> D-Glyceraldehyde 3-phosphate. D-Glyceraldehyde 3-phosphate + Orthophosphate + NAD+ <=> 3-Phospho-D-glyceroyl phosphate + NADH + H+ (R01061, EC 1.2.1.12). Catalysed by glyceraldehyde 3-phosphate dehydrogenase (phosphorylating): B5L73_01785.
  D-Erythrose 4-phosphate + D-Fructose 6-phosphate <=> Sedoheptulose 7-phosphate + D-Glyceraldehyde 3-phosphate. Sedoheptulose 7-phosphate + D-Glyceraldehyde 3-phosphate <=> D-Erythrose 4-phosphate + D-Fructose 6-phosphate (R08575, EC 2.2.1.2). Catalysed by transaldolase: B5L73_01715.
  D-Ribose 5-phosphate <=> D-Ribulose 5-phosphate (R01056, EC 5.3.1.6). Catalysed by ribose 5-phosphate isomerase B: B5L73_03730.
  3-Phospho-D-glycerate <=> 2-Phospho-D-glycerate. 2-Phospho-D-glycerate <=> 3-Phospho-D-glycerate (R01518, EC 5.4.2.11). Catalysed by 2,3-bisphosphoglycerate-dependent phosphoglycerate mutase: gpmA (B5L73_06105).
  Glycine => L-Serine. 5,10-Methylenetetrahydrofolate + Glycine + H2O <=> Tetrahydrofolate + L-Serine (R00945, EC 2.1.2.1). Catalysed by glycine hydroxymethyltransferase: glyA (B5L73_03725).
  D-Glycerate => 3-Phospho-D-glycerate. ATP + D-Glycerate <=> ADP + 3-Phospho-D-glycerate (R01514, EC 2.7.1.31). Catalysed by D-glycerate 3-kinase: B5L73_02070.
  Acetyl phosphate <=> Acetyl-CoA. Acetyl-CoA + Orthophosphate <=> CoA + Acetyl phosphate (R00230, EC 2.3.1.8). Catalysed by phosphate acetyltransferase: B5L73_04580.
  3-Oxopropanoate => Acetyl-CoA. 3-Oxopropanoate + CoA + NAD+ <=> Acetyl-CoA + CO2 + NADH + H+ (R00705, EC 1.2.1.18, 1.2.1.27). Catalysed by malonate-semialdehyde dehydrogenase (acetylating) / methylmalonate-semialdehyde dehydrogenase: B5L73_06335.
  3-Oxopropanoate => Acetyl-CoA. 3-Oxopropanoate + CoA + NADP+ <=> Acetyl-CoA + CO2 + NADPH + H+ (R00706, EC 1.2.1.18). Catalysed by malonate-semialdehyde dehydrogenase (acetylating) / methylmalonate-semialdehyde dehydrogenase: B5L73_06335.
  Oxaloacetate + Acetyl-CoA <=> Citrate. Citrate + CoA <=> Acetyl-CoA + H2O + Oxaloacetate (R00351, EC 2.3.3.5). Catalysed by 2-methylcitrate synthase: B5L73_04305.
  2-Oxoglutarate => Succinyl-CoA. 2-Oxoglutarate + CoA + NAD+ <=> Succinyl-CoA + CO2 + NADH + H+ (R08549, EC 1.2.1.105). Catalysed by 2-oxoglutarate dehydrogenase E2 component (dihydrolipoamide succinyltransferase): B5L73_06310.

Modules complete in this genome:
  Citrate cycle, first carbon oxidation, oxaloacetate => 2-oxoglutarate (M00010)
  Citrate cycle, second carbon oxidation, 2-oxoglutarate => oxaloacetate (M00011)
  Glyoxylate cycle (M00012)
  Pentose phosphate pathway, non-oxidative phase, fructose-6P => ribose-5P (M00007)
  Methylcitrate cycle (M00982)
